Pathway: Metabolic pathways - Lepeophtheirus salmonis (salmon louse) (part 7 of 9)
KEGG pathway lsm01100
Organism: Lepeophtheirus salmonis (salmon louse) (Eukaryotes > Animals > other Arthropods > Crustaceans)
The steps and any description are KEGG's general ones. This genome's genes are matched to them by orthology.

## Further reactions
* 1-Phosphatidyl-D-myo-inositol <=> 1-Phosphatidyl-1D-myo-inositol 3-phosphate. ATP + 1-Phosphatidyl-D-myo-inositol <=> ADP + 1-Phosphatidyl-1D-myo-inositol 3-phosphate (R03362, EC 2.7.1.137, 2.7.1.154). Catalysed by phosphatidylinositol 3-kinase: 121116341, Pi3K59F (121117330); phosphatidylinositol-4-phosphate 3-kinase: Pi3K68D (121114934).
* 1-Phosphatidyl-D-myo-inositol <=> 1-Phosphatidyl-1D-myo-inositol 3-phosphate. 1-Phosphatidyl-1D-myo-inositol 3-phosphate + H2O <=> 1-Phosphatidyl-D-myo-inositol + Orthophosphate (R03363, EC 3.1.3.67). Catalysed by phosphatidylinositol-3,4,5-trisphosphate 3-phosphatase and dual-specificity protein phosphatase PTEN: 121123901.
* 1-Phosphatidyl-D-myo-inositol <=> 1-Phosphatidyl-1D-myo-inositol 4-phosphate. 1-Phosphatidyl-1D-myo-inositol 4-phosphate + H2O <=> 1-Phosphatidyl-D-myo-inositol + Orthophosphate (R11680, EC 3.1.3.-). Catalysed by phosphatidylinositol 4-phosphatase: 121125833, Sac1 (121129181); phosphatidylinositol 4-phosphatase: sp3 (121119604).
* 1-Phosphatidyl-1D-myo-inositol 4-phosphate <=> 1-Phosphatidyl-D-myo-inositol 4,5-bisphosphate. 1-Phosphatidyl-D-myo-inositol 4,5-bisphosphate + H2O <=> 1-Phosphatidyl-1D-myo-inositol 4-phosphate + Orthophosphate (R04404, EC 3.1.3.36). Catalysed by inositol polyphosphate 5-phosphatase INPP5B/F: Ocrl (121119273); inositol polyphosphate 5-phosphatase INPP5E: INPP5E (121121265); synaptojanin: 121127533.
* 1-Phosphatidyl-1D-myo-inositol 4-phosphate <=> 1-Phosphatidyl-1D-myo-inositol 3,4-bisphosphate. ATP + 1-Phosphatidyl-1D-myo-inositol 4-phosphate <=> ADP + 1-Phosphatidyl-1D-myo-inositol 3,4-bisphosphate (R05795, EC 2.7.1.154). Catalysed by phosphatidylinositol-4-phosphate 3-kinase: Pi3K68D.
* (GlcN)1 (Ino(acyl)-P)1 (Man)3 (EtN)1 (P)1 <=> (GlcN)1 (Ino(acyl)-P)1 (Man)4 (EtN)1 (P)1. Dolichyl phosphate D-mannose + G00149 <=> Dolichyl phosphate + G00140 (R07129, EC 2.4.1.-). Catalysed by GPI mannosyltransferase 4: PIG-Z (121131807).
* (GlcN)1 (Ino(acyl)-P)1 (Man)4 (EtN)1 (P)1 <=> (GlcN)1 (Ino(acyl)-P)1 (Man)4 (EtN)2 (P)2. Phosphatidylethanolamine + G00140 <=> 1,2-Diacyl-sn-glycerol + G00141 (R05923, EC 2.7.-.-). Catalysed by GPI ethanolamine phosphate transferase 3 subunit O: PIG-O.
* (GlcN)1 (Ino(acyl)-P)1 (Man)4 (EtN)2 (P)2 <=> (GlcN)1 (Ino(acyl)-P)1 (Man)4 (EtN)3 (P)3. Phosphatidylethanolamine + G00141 <=> 1,2-Diacyl-sn-glycerol + G00151 (R05924, EC 2.7.-.-). Catalysed by ethanolamine phosphate transferase 2 subunit G: PIG-G.
* 2-Polyprenyl-6-methoxyphenol <=> 2-Polyprenyl-6-methoxy-1,4-benzoquinone. 2-Polyprenyl-6-methoxyphenol + Oxygen <=> 2-Polyprenyl-6-methoxy-1,4-benzoquinone + H2O (R08773, EC 1.14.13.-). Catalysed by 4-hydroxy-3-polyprenylbenzoate 5-hydroxylase / 2-methoxy-6-polyprenylphenol 4-hydroxylase: Coq6.
* 2-Polyprenyl-6-methoxy-1,4-benzoquinone <=> 2-Polyprenyl-3-methyl-6-methoxy-1,4-benzoquinone. 2-Polyprenyl-6-methoxy-1,4-benzoquinone + S-Adenosyl-L-methionine <=> 2-Polyprenyl-3-methyl-6-methoxy-1,4-benzoquinone + S-Adenosyl-L-homocysteine (R08774). Catalysed by 2-methoxy-6-polyprenyl-1,4-benzoquinol methylase: Coq5.
* 2-Polyprenyl-3-methyl-6-methoxy-1,4-benzoquinone <=> 2-Polyprenyl-3-methyl-5-hydroxy-6-methoxy-1,4-benzoquinone. 2-Polyprenyl-3-methyl-6-methoxy-1,4-benzoquinone + Reduced acceptor + Oxygen <=> 2-Polyprenyl-3-methyl-5-hydroxy-6-methoxy-1,4-benzoquinone + Acceptor + H2O (R08775, EC 1.14.13.-). Catalysed by 3-demethoxyubiquinol 3-hydroxylase: Coq7.
* L-Homocysteine <=> L-Methionine. S-Methyl-L-methionine + L-Homocysteine <=> 2 L-Methionine (R11063, EC 2.1.1.10). Catalysed by homocysteine S-methyltransferase: 121120951.
* Sucrose <=> D-Glucose + D-Fructose. Sucrose + H2O <=> D-Fructose + D-Glucose (R00801, EC 3.2.1.20). Catalysed by alpha-glucosidase: 121114630, 121132408.
* alpha,alpha-Trehalose <=> D-Glucose. alpha,alpha-Trehalose + H2O <=> 2 D-Glucose (R00010, EC 3.2.1.28). Catalysed by alpha,alpha-trehalase: 121116877, 121128888, 121128949.
* UDP-glucose <=> alpha,alpha'-Trehalose 6-phosphate. UDP-glucose + alpha-D-Glucose 6-phosphate <=> UDP + alpha,alpha'-Trehalose 6-phosphate (R02737, EC 2.4.1.15). Catalysed by trehalose 6-phosphate synthase/phosphatase: 121115020, 121130128.
* alpha,alpha'-Trehalose 6-phosphate <=> alpha,alpha-Trehalose. alpha,alpha'-Trehalose 6-phosphate + H2O <=> alpha,alpha-Trehalose + Orthophosphate (R02778, EC 3.1.3.12). Catalysed by trehalose 6-phosphate synthase/phosphatase: 121115020, 121130128.
* UDP-glucuronate <=> D-Glucuronate. UDP-glucuronate + H2O <=> UDP + D-Glucuronate (R08615, EC 2.4.1.17). Catalysed by glucuronosyltransferase: 121114974, 121116699, 121116701, 121120313, 121123062.
* D-Glucuronolactone <=> D-Glucarate. D-Glucuronolactone + NAD+ + 2 H2O <=> D-Glucarate + NADH + H+ (R02957, EC 1.2.1.3). Catalysed by aldehyde dehydrogenase (NAD+): 121118107, 121125822, 121125953, 121125955, Aldh; aldehyde dehydrogenase family 9 member A1: 121116498; aldehyde dehydrogenase family 7 member A1: Aldh7A1.
* (GlcNAc)3 (Man)3 (Asn)1 <=> (GlcNAc)3 (LFuc)1 (Man)3 (Asn)1. GDP-L-fucose + G00014 <=> GDP + G10770 (R09319, EC 2.4.1.68). Catalysed by glycoprotein 6-alpha-L-fucosyltransferase: FucT6.
* (Gal)1 (GlcNAc)3 (LFuc)1 (Man)3 (Asn)1 <=> (Gal)1 (GlcNAc)2 (LFuc)1 (Man)3 (Asn)1. G13057 + H2O <=> N-Acetyl-D-glucosamine + G13058 (R09323, EC 3.2.1.52). Catalysed by hexosaminidase: 121118363, 121125376, 121125422.
* (GlcNAc)3 (LFuc)1 (Man)3 (Asn)1 <=> (GlcNAc)3 (LFuc)2 (Man)3. GDP-L-fucose + G10770 <=> GDP + G05477 (R11318, EC 2.4.1.214). Catalysed by glycoprotein 3-alpha-L-fucosyltransferase: 121118702.
* (GlcNAc)4 (Man)3 (Xyl)1 (Asn)1 <=> (GlcNAc)4 (LFuc)1 (Man)3 (Xyl)1 (Asn)1. GDP-L-fucose + G00179 <=> GDP + G13056 (R09318, EC 2.4.1.214). Catalysed by glycoprotein 3-alpha-L-fucosyltransferase: 121118702.
* Indole-3-acetaldehyde <=> Indole-3-acetate. Indole-3-acetaldehyde + NAD+ + H2O <=> Indole-3-acetate + NADH + H+ (R02678, EC 1.2.1.3). Catalysed by aldehyde dehydrogenase (NAD+): 121118107, 121125822, 121125953, 121125955, Aldh; aldehyde dehydrogenase family 9 member A1: 121116498; aldehyde dehydrogenase family 7 member A1: Aldh7A1.
* L-Tryptophan <=> Indolepyruvate. L-Tryptophan + H2O + Oxygen <=> Indolepyruvate + Ammonia + Hydrogen peroxide (R00677, EC 1.4.3.2). Catalysed by L-amino-acid oxidase: 121116906, 121116907.
* 3,4-Dihydroxyphenylacetaldehyde <=> 3,4-Dihydroxyphenylacetate. 3,4-Dihydroxyphenylacetaldehyde + NAD+ + H2O <=> 3,4-Dihydroxyphenylacetate + NADH + H+ (R03300, EC 1.2.1.5). Catalysed by aldehyde dehydrogenase (NAD(P)+): Aldh-III.
* 3,4-Dihydroxyphenylacetaldehyde <=> 3,4-Dihydroxyphenylacetate. 3,4-Dihydroxyphenylacetaldehyde + NADP+ + H2O <=> 3,4-Dihydroxyphenylacetate + NADPH + H+ (R03302, EC 1.2.1.5). Catalysed by aldehyde dehydrogenase (NAD(P)+): Aldh-III.
* L-Formylkynurenine <=> Formylanthranilate. L-Formylkynurenine + H2O <=> Formylanthranilate + L-Alanine (R03936, EC 3.7.1.3). Catalysed by kynureninase: 121132323.
* Formylanthranilate <=> Anthranilate. Formylanthranilate + H2O <=> Formate + Anthranilate (R00988, EC 3.5.1.9). Catalysed by arylformamidase: KFase.
* Anthranilate <=> L-Kynurenine. L-Kynurenine + H2O <=> Anthranilate + L-Alanine (R00987, EC 3.7.1.3). Catalysed by kynureninase: 121132323.
* L-Kynurenine <=> 4-(2-Aminophenyl)-2,4-dioxobutanoate. L-Kynurenine + 2-Oxoglutarate <=> 4-(2-Aminophenyl)-2,4-dioxobutanoate + L-Glutamate (R01956, EC 2.6.1.7). Catalysed by kynurenine---oxoglutarate transaminase / cysteine-S-conjugate beta-lyase / glutamine---phenylpyruvate transaminase: Kyat; kynurenine/2-aminoadipate aminotransferase: 121122395, 121122431, 121122951.
* 3-Hydroxyanthranilate <=> Cinnavalininate. 2 3-Hydroxyanthranilate + 4 Oxygen <=> Cinnavalininate + 2 Superoxide + 2 Hydrogen peroxide + 2 H+ (R02670, EC 1.11.1.6). Catalysed by catalase: 121119793.
* Nicotinate D-ribonucleotide <=> Nicotinate. Nicotinate D-ribonucleotide + Diphosphate + ADP + Orthophosphate <=> Nicotinate + 5-Phospho-alpha-D-ribose 1-diphosphate + ATP + H2O + H+ (R01724, EC 6.3.4.21). Catalysed by nicotinate phosphoribosyltransferase: Naprt (121115199).
* Nicotinate D-ribonucleotide <=> Deamino-NAD+. Deamino-NAD+ + H2O <=> AMP + Nicotinate D-ribonucleotide (R03004, EC 3.6.1.22). Catalysed by NAD+ diphosphatase: 121122614.
* Nicotinate D-ribonucleotide <=> Nicotinate D-ribonucleoside. Nicotinate D-ribonucleotide + H2O <=> Nicotinate D-ribonucleoside + Orthophosphate (R03346, EC 3.1.3.5). Catalysed by 5'-nucleotidase: 121117483, Nt5b; 5'-nucleotidase: 121114354, 121114361, 121114582, 121122401, 121124714, 121129831, 121130647.
* Nicotinate D-ribonucleoside <=> Nicotinate. Nicotinate D-ribonucleoside + Orthophosphate <=> Nicotinate + alpha-D-Ribose 1-phosphate + H+ (R02295, EC 2.4.2.1). Catalysed by purine-nucleoside phosphorylase: 121115027, 121121679.
* Nicotinate D-ribonucleotide <=> Nicotinate D-ribonucleoside. Nicotinate D-ribonucleotide + ADP <=> Nicotinate D-ribonucleoside + ATP (R03347, EC 2.7.1.173). Catalysed by nicotinamide/nicotinate riboside kinase: 121119034.
* NAD+ <=> Nicotinamide. NAD+ + H2O <=> Nicotinamide + ADP-ribose (R00102, EC 3.2.2.6). Catalysed by NAD(+) hydrolase SARM1: Sarm (121119020).
* NAD+ <=> NADP+. ATP + NAD+ <=> ADP + NADP+ (R00104, EC 2.7.1.23). Catalysed by NAD+ kinase: 121126639.
* NAD+ <=> Nicotinamide. NAD+ + Histone N6-acetyl-L-lysine + H2O <=> Nicotinamide + Histone-L-lysine + O-Acetyl-ADP-ribose + H+ (R10633, EC 2.3.1.286). Catalysed by NAD-dependent protein deacetylase sirtuin 2: 121119199, 121124497; NAD-dependent protein deacetylase/lipoamidase sirtuin 4: 121116158; NAD-dependent protein deacetylase sirtuin 5: 121120378; NAD-dependent protein deacetylase sirtuin 6: Sirt6 (121124835); NAD-dependent protein deacetylase sirtuin 7: Sirt7 (121113547).
* NAD+ <=> Nicotinamide. NAD+ + Protein N6-acetyl-L-lysine + H2O <=> Nicotinamide + Protein lysine + O-Acetyl-ADP-ribose + H+ (R10634, EC 2.3.1.286). Catalysed by NAD-dependent protein deacetylase sirtuin 2: 121119199, 121124497; NAD-dependent protein deacetylase/lipoamidase sirtuin 4: 121116158; NAD-dependent protein deacetylase sirtuin 5: 121120378; NAD-dependent protein deacetylase sirtuin 6: Sirt6; NAD-dependent protein deacetylase sirtuin 7: Sirt7.
* NAD+ <=> NADP+. NADPH + NAD+ + H+ <=> NADP+ + NADH + H+ (R13176, EC 7.1.1.1). Catalysed by proton-translocating NAD(P)+ transhydrogenase: 121123895.
* dGDP <=> dGTP. dGTP + Pyruvate <=> dGDP + Phosphoenolpyruvate (R01858, EC 2.7.1.40). Catalysed by pyruvate kinase: 121113897, 121115090, 121129056.
* dGDP <=> dGMP. ATP + dGMP <=> ADP + dGDP (R02090, EC 2.7.4.8). Catalysed by guanylate kinase: 121118927, 121123730.
* dCDP <=> dCMP. ATP + dCMP <=> ADP + dCDP (R01665, EC 2.7.4.14). Catalysed by UMP-CMP kinase: 121116139, 121126109.
* Links Enzyme N6-(lipoyl)lysine + 4-Methyl-2-oxopentanoate and [Dihydrolipoyllysine-residue (2-methylpropanoyl)transferase] S-(3-methylbutanoyl)dihydrolipoyllysine. 4-Methyl-2-oxopentanoate + Enzyme N6-(lipoyl)lysine <=> [Dihydrolipoyllysine-residue (2-methylpropanoyl)transferase] S-(3-methylbutanoyl)dihydrolipoyllysine + CO2 (R01702, EC 1.2.4.4). Catalysed by 2-oxoisovalerate dehydrogenase E1 component subunit alpha: BckdhA; 2-oxoisovalerate dehydrogenase E1 component subunit beta: BckdhB.
* 4-Aminobutanoate <=> Homocarnosine. Homocarnosine + H2O <=> 4-Aminobutanoate + L-Histidine (R01992, EC 3.4.13.18). Catalysed by cytosolic nonspecific dipeptidase: 121115275, Cndp2, 121125662.
* Pyridoxal phosphate <=> Pyridoxamine phosphate. Pyridoxamine phosphate + H2O + Oxygen <=> Pyridoxal phosphate + Ammonia + Hydrogen peroxide (R00277, EC 1.4.3.5). Catalysed by pyridoxamine 5'-phosphate oxidase: 121121528.
* Pyridoxamine phosphate <=> Pyridoxamine. ATP + Pyridoxamine <=> ADP + Pyridoxamine phosphate (R02493, EC 2.7.1.35). Catalysed by pyridoxine kinase: Pdxk.
* Pyridoxamine phosphate <=> Pyridoxamine. Pyridoxamine + Orthophosphate <=> Pyridoxamine phosphate + H2O (R02494, EC 3.1.3.74). Catalysed by pyridoxal phosphate phosphatase PHOSPHO2: 121122288.
* Androstenedione <=> 5alpha-Androstane-3,17-dione. 5alpha-Androstane-3,17-dione + NADP+ <=> Androstenedione + NADPH + H+ (R10242, EC 1.3.1.22). Catalysed by 3-oxo-5-alpha-steroid 4-dehydrogenase 3 / polyprenol reductase: 121123591.
* Androsterone <=> Androsterone glucuronide. Androsterone + UDP-glucuronate <=> Androsterone glucuronide + UDP (R02478, EC 2.4.1.17). Catalysed by glucuronosyltransferase: 121114974, 121116699, 121116701, 121120313, 121123062.
* Estrone <=> Estrone 3-sulfate. 3'-Phosphoadenylyl sulfate + Estrone <=> Adenosine 3',5'-bisphosphate + Estrone 3-sulfate (R02350, EC 2.8.2.4). Catalysed by estrone sulfotransferase: 121120852.
* Estrone <=> Estradiol-17beta. Estradiol-17beta + NAD+ <=> Estrone + NADH + H+ (R02352, EC 1.1.1.62). Catalysed by 17beta-estradiol 17-dehydrogenase / very-long-chain 3-oxoacyl-CoA reductase: 121118462, 121124085; 17beta-estradiol 17-dehydrogenase / 3alpha(17beta)-hydroxysteroid dehydrogenase (NAD+) / 3-oxoacyl-[acyl-carrier protein] reductase alpha subunit: 121131647, 121132011.
* Estriol <=> 16alpha-Hydroxyestrone. Estriol + NAD+ <=> 16alpha-Hydroxyestrone + NADH + H+ (R04681, EC 1.1.1.62). Catalysed by 17beta-estradiol 17-dehydrogenase / very-long-chain 3-oxoacyl-CoA reductase: 121118462, 121124085; 17beta-estradiol 17-dehydrogenase / 3alpha(17beta)-hydroxysteroid dehydrogenase (NAD+) / 3-oxoacyl-[acyl-carrier protein] reductase alpha subunit: 121131647, 121132011.
* Estriol <=> 16alpha-Hydroxyestrone. Estriol + NADP+ <=> 16alpha-Hydroxyestrone + NADPH + H+ (R04682, EC 1.1.1.62). Catalysed by 17beta-estradiol 17-dehydrogenase / very-long-chain 3-oxoacyl-CoA reductase: 121118462, 121124085; 17beta-estradiol 17-dehydrogenase / 3alpha(17beta)-hydroxysteroid dehydrogenase (NAD+) / 3-oxoacyl-[acyl-carrier protein] reductase alpha subunit: 121131647, 121132011.
* Estrone <=> Estradiol-17beta. Estradiol-17beta + NADP+ <=> Estrone + NADPH + H+ (R02353, EC 1.1.1.62). Catalysed by 17beta-estradiol 17-dehydrogenase / very-long-chain 3-oxoacyl-CoA reductase: 121118462, 121124085; 17beta-estradiol 17-dehydrogenase / 3alpha(17beta)-hydroxysteroid dehydrogenase (NAD+) / 3-oxoacyl-[acyl-carrier protein] reductase alpha subunit: 121131647, 121132011.
* Estrone <=> 16alpha-Hydroxyestrone. Estrone + H+ + Oxygen + NADPH <=> 16alpha-Hydroxyestrone + NADP+ + H2O (R02356, EC 1.14.14.1). Catalysed by cytochrome P450 family 3 subfamily A: 121115942, 121121551, 121122879.
* Thymidine <=> dTMP. ATP + Thymidine <=> ADP + dTMP (R01567, EC 2.7.1.145, 2.7.1.21). Catalysed by thymidine kinase: 121113780, 121113826, 121116335, 121132111; deoxynucleoside kinase: 121121677, 121122856.
* dTMP <=> dTDP. dTDP + H2O <=> dTMP + Orthophosphate (R02092, EC 3.6.1.5). Catalysed by apyrase: 121122174.
* dTDP <=> dTTP. dTTP + H2O <=> dTDP + Orthophosphate (R02095, EC 3.6.1.5). Catalysed by apyrase: 121122174.
* Thymidine <=> dTMP. dTMP + H2O <=> Thymidine + Orthophosphate (R01569, EC 3.1.3.5). Catalysed by 5'-nucleotidase: 121117483, Nt5b; 5'-nucleotidase: 121114354, 121114361, 121114582, 121122401, 121124714, 121129831, 121130647.
* Biotin <=> Biotinyl-5'-AMP. ATP + Biotin <=> Diphosphate + Biotinyl-5'-AMP (R01074, EC 6.3.4.10, 6.3.4.11, 6.3.4.15, 6.3.4.9). Catalysed by biotin---protein ligase: Hcs (121120070).
* Biotinyl-5'-AMP <=> Holo-[carboxylase]. Biotinyl-5'-AMP + Apo-[carboxylase] <=> AMP + Holo-[carboxylase] (R05145, EC 6.3.4.10, 6.3.4.11, 6.3.4.15, 6.3.4.9). Catalysed by biotin---protein ligase: Hcs.
* HCO3- <=> CO2. HCO3- + H+ <=> CO2 + H2O (R10092, EC 4.2.1.1). Catalysed by carbonic anhydrase: 121116027, 121123219, 121123284; carbonic anhydrase: CAHbeta (121116690); carbonic anhydrase: 121128294, 121128408, 121128454; carbonic anhydrase 2: 121122347; carbonic anhydrase 4: 121123503, 121127707, 121128308, 121130240.
* Maltose <=> D-Glucose. Maltose + H2O <=> 2 D-Glucose (R00028, EC 3.2.1.20). Catalysed by alpha-glucosidase: 121114630, 121132408.
* S-Adenosyl-L-homocysteine <=> S-Adenosyl-L-methionine. S-Adenosyl-L-methionine + Glycine <=> S-Adenosyl-L-homocysteine + Sarcosine (R00367, EC 2.1.1.20). Catalysed by glycine N-methyltransferase: Gnmt (121118087).
* 6-Lactoyl-5,6,7,8-tetrahydropterin <=> Tetrahydrobiopterin. Tetrahydrobiopterin + NADP+ <=> 6-Lactoyl-5,6,7,8-tetrahydropterin + NADPH + H+ (R01813, EC 1.1.1.153). Catalysed by sepiapterin reductase: 121118329, 121118513, 121118814.
* Tetrahydrobiopterin <=> Dihydrobiopterin. Dihydrobiopterin + NADH + H+ <=> Tetrahydrobiopterin + NAD+ (R01793, EC 1.5.1.34). Catalysed by dihydropteridine reductase: Dhpr (121123353).
* 7,8-Dihydrobiopterin <=> Sepiapterin. 7,8-Dihydrobiopterin + NADP+ <=> Sepiapterin + NADPH + H+ (R02975, EC 1.1.1.153). Catalysed by sepiapterin reductase: 121118329, 121118513, 121118814.
* Tetrahydrobiopterin <=> Dihydrobiopterin. Dihydrobiopterin + NADPH + H+ <=> Tetrahydrobiopterin + NADP+ (R01794, EC 1.5.1.34). Catalysed by dihydropteridine reductase: Dhpr.
* Tetrahydrobiopterin <=> 4a-Hydroxytetrahydrobiopterin. L-Phenylalanine + Tetrahydrobiopterin + Oxygen <=> L-Tyrosine + 4a-Hydroxytetrahydrobiopterin (R07211, EC 1.14.16.1). Catalysed by phenylalanine-4-hydroxylase: Hn.
* Tetrahydrobiopterin <=> 4a-Hydroxytetrahydrobiopterin. L-Tyrosine + Tetrahydrobiopterin + Oxygen <=> 3,4-Dihydroxy-L-phenylalanine + 4a-Hydroxytetrahydrobiopterin (R07212, EC 1.14.16.2). Catalysed by tyrosine 3-monooxygenase: ple.
* Tetrahydrobiopterin <=> 4a-Hydroxytetrahydrobiopterin. L-Tryptophan + Tetrahydrobiopterin + Oxygen <=> 5-Hydroxy-L-tryptophan + 4a-Hydroxytetrahydrobiopterin (R07213, EC 1.14.16.4). Catalysed by tryptophan 5-monooxygenase: Trhn.
* 6-(1'-Hydroxy-2'-oxopropyl)-tetrahydropterin <=> 6-Pyruvoyltetrahydropterin. 6-(1'-Hydroxy-2'-oxopropyl)-tetrahydropterin + NADP+ <=> 6-Pyruvoyltetrahydropterin + NADPH + H+ (R11763, EC 1.1.1.153). Catalysed by sepiapterin reductase: 121118329, 121118513, 121118814.
* Tetrahydrobiopterin <=> 7,8-Dihydrobiopterin. Tetrahydrobiopterin + NADP+ <=> 7,8-Dihydrobiopterin + NADPH + H+ (R11765, EC 1.5.1.3). Catalysed by dihydrofolate reductase: Dhfr.
* Very-long-chain acyl-CoA <=> Very-long-chain trans-2,3-dehydroacyl-CoA. Very-long-chain acyl-CoA + NADP+ <=> Very-long-chain trans-2,3-dehydroacyl-CoA + NADPH + H+ (R10828, EC 1.3.1.93). Catalysed by very-long-chain enoyl-CoA reductase: Sc2 (121119024).
* Sphinganine <=> Sphinganine 1-phosphate. ATP + Sphinganine <=> ADP + Sphinganine 1-phosphate (R02976, EC 2.7.1.91). Catalysed by sphingosine kinase: 121118271.
* Sphinganine 1-phosphate <=> Ethanolamine phosphate. Sphinganine 1-phosphate <=> Ethanolamine phosphate + Hexadecanal (R02464, EC 4.1.2.27). Catalysed by sphinganine-1-phosphate aldolase: Sply.
* Ethanolamine phosphate <=> Acetaldehyde. Ethanolamine phosphate + H2O <=> Acetaldehyde + Ammonia + Orthophosphate (R00748, EC 4.2.3.2). Catalysed by ethanolamine-phosphate phospho-lyase: 121127723.
* Sphinganine <=> Dihydroceramide. Dihydroceramide + H2O <=> Fatty acid + Sphinganine (R06518, EC 3.5.1.23). Catalysed by neutral ceramidase: CDase.
* Sphinganine <=> Sphinganine 1-phosphate. Sphinganine 1-phosphate + H2O <=> Sphinganine + Orthophosphate (R06520, EC 3.1.3.4). Catalysed by phospholipid phosphatase: 121114066, 121118065, 121121161, 121125857.
* Phytosphingosine <=> Phytoceramide. Phytoceramide + H2O <=> Fatty acid + Phytosphingosine (R06528, EC 3.5.1.23). Catalysed by neutral ceramidase: CDase.
* N-Acylsphingosine <=> Ceramide 1-phosphate. ATP + N-Acylsphingosine <=> ADP + Ceramide 1-phosphate (R01495, EC 2.7.1.138). Catalysed by ceramide kinase: Cerk (121117520).
* N-Acylsphingosine <=> Sphingosine. Acyl-CoA + Sphingosine <=> CoA + N-Acylsphingosine (R01496, EC 2.3.1.291). Catalysed by sphingoid base N-palmitoyltransferase: schlank.
* Sphingosine <=> Sphingosine 1-phosphate. Sphingosine 1-phosphate + H2O <=> Sphingosine + Orthophosphate (R06521, EC 3.1.3.4). Catalysed by phospholipid phosphatase: 121114066, 121118065, 121121161, 121125857.
* N-Acylsphingosine <=> Glucosylceramide. Glucosylceramide + H2O <=> D-Glucose + N-Acylsphingosine (R01498, EC 3.2.1.45). Catalysed by non-lysosomal glucosylceramidase: 121121694.
* N-Acylsphingosine <=> Sphingomyelin. Sphingomyelin + H2O <=> N-Acylsphingosine + Choline phosphate (R02541, EC 3.1.4.12). Catalysed by sphingomyelin phosphodiesterase: 121120466; sphingomyelin phosphodiesterase 2: 121116017, 121120220, 121121408, 121127479, 121127480, 121128279; sphingomyelin phosphodiesterase 4: 121120190.
* Galactosylceramide <=> Sulfatide. Sulfatide + H2O <=> Galactosylceramide + Sulfate (R04856, EC 3.1.6.8). Catalysed by arylsulfatase A: 121117156, 121118534.
* N-Acylsphingosine <=> Ceramide 1-phosphate. Ceramide 1-phosphate + H2O <=> N-Acylsphingosine + Orthophosphate (R06522, EC 3.1.3.4). Catalysed by phospholipid phosphatase: 121114066, 121118065, 121121161, 121125857.
* N-Acylsphingosine <=> Sphingomyelin. N-Acylsphingosine + Phosphatidylcholine <=> Sphingomyelin + 1,2-Diacyl-sn-glycerol (R08969, EC 2.7.8.27). Catalysed by sphingomyelin synthase / ceramide phosphoethanolamine synthase / phosphatidylethanolamine phospholipase C: 121125127, 121129919.
* (GlcNAc)2 (Man)5 (Asn)1 <=> (GlcNAc)3 (Man)5 (Asn)1. UDP-N-acetyl-D-glucosamine + G00012 <=> UDP + G00013 (R05983, EC 2.4.1.101). Catalysed by alpha-1,3-mannosyl-glycoprotein beta-1,2-N-acetylglucosaminyltransferase: Mgat1 (121121104).
* Molybdoenzyme molybdenum cofactor <=> Thio-molybdenum cofactor. Molybdoenzyme molybdenum cofactor + L-Cysteine + Reduced acceptor + H+ <=> Thio-molybdenum cofactor + L-Alanine + H2O + Acceptor (R11583, EC 2.8.1.9). Catalysed by molybdenum cofactor sulfurtransferase: mal (121121863).
* 3-Methoxy-4-hydroxyphenylacetaldehyde <=> Homovanillate. 3-Methoxy-4-hydroxyphenylacetaldehyde + NAD+ + H2O <=> Homovanillate + NADH + H+ (R04888, EC 1.2.1.5). Catalysed by aldehyde dehydrogenase (NAD(P)+): Aldh-III.
* 3-Methoxy-4-hydroxyphenylacetaldehyde <=> Homovanillate. 3-Methoxy-4-hydroxyphenylacetaldehyde + NADP+ + H2O <=> Homovanillate + NADPH + H+ (R04889, EC 1.2.1.5). Catalysed by aldehyde dehydrogenase (NAD(P)+): Aldh-III.
* gamma-L-Glutamyl-L-cysteine <=> 5-Oxoproline + L-Cysteine (R02743, EC 4.3.2.9). Catalysed by gamma-glutamylcyclotransferase: 121125869.
* Propanoate <=> Propanoyl-CoA. ATP + Propanoate + CoA <=> AMP + Diphosphate + Propanoyl-CoA (R00925, EC 6.2.1.1, 6.2.1.17). Catalysed by acetyl-CoA synthetase: AcCoAS, 121128998; propionyl-CoA synthetase: 121120877.
* D-Tagatose 6-phosphate <=> D-Tagatose 1,6-bisphosphate. D-Tagatose 6-phosphate + ATP <=> D-Tagatose 1,6-bisphosphate + ADP (R03236, EC 2.7.1.11). Catalysed by 6-phosphofructokinase 1: Pfk.
* D-Tagatose 6-phosphate <=> D-Tagatose 1,6-bisphosphate. CTP + D-Tagatose 6-phosphate <=> CDP + D-Tagatose 1,6-bisphosphate (R03237, EC 2.7.1.11). Catalysed by 6-phosphofructokinase 1: Pfk.
* D-Tagatose 6-phosphate <=> D-Tagatose 1,6-bisphosphate. UTP + D-Tagatose 6-phosphate <=> UDP + D-Tagatose 1,6-bisphosphate (R03238, EC 2.7.1.11). Catalysed by 6-phosphofructokinase 1: Pfk.
* D-Tagatose 6-phosphate <=> D-Tagatose 1,6-bisphosphate. ITP + D-Tagatose 6-phosphate <=> IDP + D-Tagatose 1,6-bisphosphate (R03239, EC 2.7.1.11). Catalysed by 6-phosphofructokinase 1: Pfk.
* D-myo-Inositol 1,4,5-trisphosphate <=> 1D-myo-Inositol 1,4-bisphosphate. D-myo-Inositol 1,4,5-trisphosphate + H2O <=> 1D-myo-Inositol 1,4-bisphosphate + Orthophosphate (R03394, EC 3.1.3.56). Catalysed by inositol polyphosphate 5-phosphatase INPP5A: 5PtaseI; inositol polyphosphate 5-phosphatase INPP5J/K: 121125039.
* 1D-myo-Inositol 1,4-bisphosphate <=> myo-Inositol 4-phosphate. 1D-myo-Inositol 1,4-bisphosphate + H2O <=> myo-Inositol 4-phosphate + Orthophosphate (R03393, EC 3.1.3.57). Catalysed by inositol polyphosphate 1-phosphatase: Ipp.
* myo-Inositol 4-phosphate <=> myo-Inositol. myo-Inositol 4-phosphate + H2O <=> myo-Inositol + Orthophosphate (R01186, EC 3.1.3.25). Catalysed by myo-inositol-1(or 4)-monophosphatase: 121119963, 121128126.
* D-myo-Inositol 1,4,5-trisphosphate <=> 1D-myo-Inositol 1,3,4,5-tetrakisphosphate. 1D-myo-Inositol 1,3,4,5-tetrakisphosphate + H2O <=> D-myo-Inositol 1,4,5-trisphosphate + Orthophosphate (R03434, EC 3.1.3.62). Catalysed by multiple inositol-polyphosphate phosphatase / 2,3-bisphosphoglycerate 3-phosphatase: 121122830, 121123186.
* D-myo-Inositol 1,4,5-trisphosphate <=> 1D-myo-Inositol 1,4,5,6-tetrakisphosphate. ATP + D-myo-Inositol 1,4,5-trisphosphate <=> ADP + 1D-myo-Inositol 1,4,5,6-tetrakisphosphate (R05800, EC 2.7.1.151). Catalysed by inositol-polyphosphate multikinase: 121124218.
* 1D-myo-Inositol 1,4,5,6-tetrakisphosphate <=> 1D-myo-Inositol 1,3,4,5,6-pentakisphosphate. ATP + 1D-myo-Inositol 1,4,5,6-tetrakisphosphate <=> ADP + 1D-myo-Inositol 1,3,4,5,6-pentakisphosphate (R05801, EC 2.7.1.151). Catalysed by inositol-polyphosphate multikinase: 121124218.
* 4-Aminobutyraldehyde <=> 4-Aminobutanoate. 4-Aminobutyraldehyde + NADP+ + H2O <=> 4-Aminobutanoate + NADPH + H+ (R01986, EC 1.2.1.3). Catalysed by aldehyde dehydrogenase (NAD+): 121118107, 121125822, 121125953, 121125955, Aldh; aldehyde dehydrogenase family 9 member A1: 121116498; aldehyde dehydrogenase family 7 member A1: Aldh7A1.
* 4-Aminobutyraldehyde <=> 4-Aminobutanoate. 4-Aminobutyraldehyde + NAD+ + H2O <=> 4-Aminobutanoate + NADH + H+ (R02549, EC 1.2.1.3). Catalysed by aldehyde dehydrogenase (NAD+): 121118107, 121125822, 121125953, 121125955, Aldh; aldehyde dehydrogenase family 9 member A1: 121116498; aldehyde dehydrogenase family 7 member A1: Aldh7A1.
* Putrescine <=> N-Acetylputrescine. Acetyl-CoA + Putrescine <=> CoA + N-Acetylputrescine (R01154, EC 2.3.1.57). Catalysed by diamine N-acetyltransferase: 121114293, 121114295, 121114948, 121120934.
* Spermidine <=> Spermine. S-Adenosylmethioninamine + Spermidine <=> 5'-Methylthioadenosine + Spermine (R02869, EC 2.5.1.22). Catalysed by spermine synthase: 121116743, 121124775.
* 5-Hydroxy-N-formylkynurenine <=> 5-Hydroxykynurenine. 5-Hydroxy-N-formylkynurenine + H2O <=> 5-Hydroxykynurenine + Formate (R04911, EC 3.5.1.9). Catalysed by arylformamidase: KFase.
* 3-Methoxy-4-hydroxyphenylglycolaldehyde <=> 3-Methoxy-4-hydroxymandelate. 3-Methoxy-4-hydroxyphenylglycolaldehyde + NAD+ + H2O <=> 3-Methoxy-4-hydroxymandelate + NADH + H+ (R04891, EC 1.2.1.5). Catalysed by aldehyde dehydrogenase (NAD(P)+): Aldh-III.
* 3-Methoxy-4-hydroxyphenylglycolaldehyde <=> 3-Methoxy-4-hydroxymandelate. 3-Methoxy-4-hydroxyphenylglycolaldehyde + NADP+ + H2O <=> 3-Methoxy-4-hydroxymandelate + NADPH + H+ (R04892, EC 1.2.1.5). Catalysed by aldehyde dehydrogenase (NAD(P)+): Aldh-III.
* 3,4-Dihydroxymandelaldehyde <=> 3,4-Dihydroxymandelate. 3,4-Dihydroxymandelaldehyde + NAD+ + H2O <=> 3,4-Dihydroxymandelate + NADH + H+ (R04882, EC 1.2.1.5). Catalysed by aldehyde dehydrogenase (NAD(P)+): Aldh-III.
* 3,4-Dihydroxymandelaldehyde <=> 3,4-Dihydroxymandelate. 3,4-Dihydroxymandelaldehyde + NADP+ + H2O <=> 3,4-Dihydroxymandelate + NADPH + H+ (R04883, EC 1.2.1.5). Catalysed by aldehyde dehydrogenase (NAD(P)+): Aldh-III.
* L-Glutamate 5-semialdehyde <=> L-Glutamate. L-Glutamate 5-semialdehyde + NAD+ + H2O <=> L-Glutamate + NADH + H+ (R00245, EC 1.2.1.88). Catalysed by 1-pyrroline-5-carboxylate dehydrogenase: P5CDh1.
* 3'-Phosphoadenylyl sulfate <=> Adenylyl sulfate. 3'-Phosphoadenylyl sulfate + H2O <=> Adenylyl sulfate + Orthophosphate (R00508, EC 3.1.3.7). Catalysed by 3'(2'), 5'-bisphosphate nucleotidase: 121117351; Golgi-resident PAP phosphatase: 121118146.
* UDP-alpha-D-galactose <=> Lactose. UDP-alpha-D-galactose + D-Glucose <=> UDP + Lactose (R00503, EC 2.4.1.22). Catalysed by beta-1,4-galactosyltransferase 1: 121120659, 121121588, 121121770; beta-1,4-galactosyltransferase 2: 121115130, 121116277.
* Lactose <=> alpha-D-Glucose + D-Galactose. Lactose + H2O <=> alpha-D-Glucose + D-Galactose (R01678, EC 3.2.1.23). Catalysed by beta-galactosidase: Ect3.
* 1-Alkyl-2-acylglycerol <=> 1-Alkyl-2-acylglycerophosphoethanolamine. CDP-ethanolamine + 1-Alkyl-2-acylglycerol <=> CMP + 1-Alkyl-2-acylglycerophosphoethanolamine (R06364, EC 2.7.8.1). Catalysed by ethanolaminephosphotransferase: bbc, 121121410.
* sn-Glycerol 3-phosphate <=> Glycerol. sn-Glycerol 3-phosphate + H2O <=> Glycerol + Orthophosphate (R00841, EC 3.1.3.21). Catalysed by (DL)-glycerol-3-phosphatase: 121121101.
